A KEGG organism pathway
Organism: Haemophilus influenzae Rd KW20 (serotype d) (Prokaryotes > Bacteria > other Gammaproteobacteria > Haemophilus)
Genes are placed on KEGG's reference pathway by orthology. The organism may not use every step.

## Reaction sequence 1 (genes listed for only part of it)
1) GTP => 2,5-Diamino-6-(5-phospho-D-ribosylamino)pyrimidin-4(3H)-one. GTP + 4 H2O <=> Formate + 2,5-Diamino-6-(5-phospho-D-ribosylamino)pyrimidin-4(3H)-one + 2 Orthophosphate (R00425, EC 3.5.4.25). Catalysed by GTP cyclohydrolase II: HI_0212.
2) 2,5-Diamino-6-(5-phospho-D-ribosylamino)pyrimidin-4(3H)-one => 5-Amino-6-(5'-phosphoribosylamino)uracil. 2,5-Diamino-6-(5-phospho-D-ribosylamino)pyrimidin-4(3H)-one + H2O <=> 5-Amino-6-(5'-phosphoribosylamino)uracil + Ammonia (R03459, EC 3.5.4.26). Catalysed by diaminohydroxyphosphoribosylaminopyrimidine deaminase / 5-amino-6-(5-phosphoribosylamino)uracil reductase: HI_0944.
3) 5-Amino-6-(5'-phosphoribosylamino)uracil => 5-Amino-6-(5'-phospho-D-ribitylamino)uracil. 5-Amino-6-(5'-phospho-D-ribitylamino)uracil + NADP+ <=> 5-Amino-6-(5'-phosphoribosylamino)uracil + NADPH + H+ (R03458, EC 1.1.1.193). Catalysed by diaminohydroxyphosphoribosylaminopyrimidine deaminase / 5-amino-6-(5-phosphoribosylamino)uracil reductase: HI_0944.
4) 5-Amino-6-(5'-phospho-D-ribitylamino)uracil => 5-Amino-6-(1-D-ribitylamino)uracil. Reaction R07280. No gene is listed for this step.
5) New starting compound: D-Ribulose 5-phosphate => L-3,4-Dihydroxybutan-2-one 4-phosphate. D-Ribulose 5-phosphate <=> L-3,4-Dihydroxybutan-2-one 4-phosphate + Formate (R07281, EC 4.1.99.12). Catalysed by 3,4-dihydroxy 2-butanone 4-phosphate synthase: HI_0764.
6) 5-Amino-6-(1-D-ribitylamino)uracil + L-3,4-Dihydroxybutan-2-one 4-phosphate => 6,7-Dimethyl-8-(D-ribityl)lumazine. 5-Amino-6-(1-D-ribitylamino)uracil + L-3,4-Dihydroxybutan-2-one 4-phosphate <=> 6,7-Dimethyl-8-(D-ribityl)lumazine + 2 H2O + Orthophosphate (R04457, EC 2.5.1.78). Catalysed by 6,7-dimethyl-8-ribityllumazine synthase: HI_1303.
7) 6,7-Dimethyl-8-(D-ribityl)lumazine => Riboflavin. 2 6,7-Dimethyl-8-(D-ribityl)lumazine <=> Riboflavin + 5-Amino-6-(1-D-ribitylamino)uracil (R00066, EC 2.5.1.9). Catalysed by riboflavin synthase: HI_1613.
8) Riboflavin => FMN. ATP + Riboflavin <=> ADP + FMN (R00549, EC 2.7.1.26). Catalysed by riboflavin kinase / FMN adenylyltransferase: HI_0963.
9) FMN => FAD. ATP + FMN <=> Diphosphate + FAD (R00161, EC 2.7.7.2). Catalysed by riboflavin kinase / FMN adenylyltransferase: HI_0963.

## Further reactions
* Dimethylallyl diphosphate => Dimethylallyl phosphate. Dimethylallyl diphosphate + H2O <=> Dimethylallyl phosphate + Orthophosphate (R12896, EC 3.6.1.-). Catalysed by ADP-ribose diphosphatase: HI_0398.
* Prenol => Dimethylallyl phosphate. Prenol + ATP <=> Dimethylallyl phosphate + ADP (R12897, EC 2.7.1.-). Catalysed by hydroxyethylthiazole kinase: HI_0415.

Name of this pathway: Riboflavin metabolism - Haemophilus influenzae Rd KW20 (serotype d)
KEGG pathway hin00740
Class: Metabolism > Metabolism of cofactors and vitamins
